Pantoea.dispersa_17_model (LanCong07/maize): Alternate Carbon Metabolism
Organism: Pantoea dispersa
13 reactions and 4 genes.
The model file names no subsystems; reactions are grouped by the subsystem or pathway that their identifiers have in BiGG, VMH, KEGG or MetaCyc, so a group may be only a fragment of its pathway.

reaction | equation | compartment | EC | gene rule | PMID
Alcohol dehydrogenase (glycerol) | D-Glyceraldehyde + H+ + NADH ⇌ Glycerol + NAD+ | cytosol | 1.1.1.21, 1.1.1.72 | bin3_SPAdes_re_assembly_contigs_fa_35 | -
Deoxyribose-phosphate aldolase | 2-Deoxy-D-ribose 5-phosphate → Acetaldehyde + Glyceraldehyde 3-phosphate | cytosol | 4.1.2.4 | - | -
Aldehyde dehydrogenase (acetaldehyde, NAD) | Acetaldehyde + H2O + NAD+ → Acetate + 2 H+ + NADH | cytosol | 1.2.1.3, 1.2.1.5 | - | -
B-galactosidase | H2O + Lactose → D-Galactose + D-Glucose | periplasm | 3.2.1.108, 3.2.1.23 | bin3_SPAdes_re_assembly_contigs_fa_30 | -
Maltodextrin phosphorylase (maltoheptaose) | Maltoheptaose + Phosphate ⇌ D-Glucose 1-phosphate + Maltohexaose | cytosol | 2.4.1.1 | bin3_SPAdes_re_assembly_contigs_fa_25 | -
Maltodextrin phosphorylase (maltopentaose) | Maltopentaose + Phosphate ⇌ D-Glucose 1-phosphate + Maltotetraose | cytosol | 2.4.1.1 | bin3_SPAdes_re_assembly_contigs_fa_25 | -
Maltodextrin phosphorylase (maltohexaose) | Maltohexaose + Phosphate ⇌ D-Glucose 1-phosphate + Maltopentaose | cytosol | 2.4.1.1 | bin3_SPAdes_re_assembly_contigs_fa_25 | -
Maltooligosyltrehalose synthase (maltohexaose) | Maltohexaose → Maltotetraosyltrehalose | cytosol | - | - | -
Maltooligosyltrehalose trehalohydrolase (maltotetraosyltrehalose) | H2O + Maltotetraosyltrehalose → Maltotetraose + Trehalose | cytosol | - | - | -
TREP | Phosphate + Trehalose → D-Glucose 1-phosphate + D-Glucose | cytosol | - | - | -
2-Oxobutanoate formate lyase | 2-Oxobutanoate + CoA → Formate + Propanoyl-CoA | cytosol | 2.3.1.54 | bin3_SPAdes_re_assembly_contigs_fa_24 | -
Phosphate acetyltransferase | Phosphate + Propanoyl-CoA → CoA + Propanoyl phosphate | cytosol | 2.3.1.222, 2.3.1.8 | - | -
Ribokinase | ATP + D-Ribose → ADP + H+ + Alpha-D-Ribose 5-phosphate | cytosol | 2.7.1.15 | - | -